# Biosynthesis of cofactors - Escherichia coli O44:H18 042 (EAEC) (part 2 of 2)
KEGG pathway elo01240
Organism: Escherichia coli O44:H18 042 (EAEC) (Prokaryotes > Bacteria > Enterobacteria > Escherichia)
Projected from a reference pathway through KEGG orthologs, so not all of it need apply to this organism.

## Coenzyme A biosynthesis, pantothenate => CoA (module M00120, complete in this genome)
2) D-4'-Phosphopantothenate => (R)-4'-Phosphopantothenoyl-L-cysteine. CTP + D-4'-Phosphopantothenate + L-Cysteine <=> CMP + Diphosphate + (R)-4'-Phosphopantothenoyl-L-cysteine (R04231, EC 6.3.2.5). Catalysed by phosphopantothenoylcysteine decarboxylase / phosphopantothenate---cysteine ligase: coaBC (EC042_3945).
3) (R)-4'-Phosphopantothenoyl-L-cysteine => Pantetheine 4'-phosphate. (R)-4'-Phosphopantothenoyl-L-cysteine <=> Pantetheine 4'-phosphate + CO2 (R03269, EC 4.1.1.36). Catalysed by phosphopantothenoylcysteine decarboxylase / phosphopantothenate---cysteine ligase: coaBC.
4) Pantetheine 4'-phosphate => Dephospho-CoA. ATP + Pantetheine 4'-phosphate <=> Diphosphate + Dephospho-CoA (R03035, EC 2.7.7.3). Catalysed by pantetheine-phosphate adenylyltransferase: coaD (EC042_3941).
5) Dephospho-CoA => CoA. ATP + Dephospho-CoA <=> ADP + CoA (R00130, EC 2.7.1.24). Catalysed by dephospho-CoA kinase: coaE (EC042_0102).

## Biotin biosynthesis, pimeloyl-ACP/CoA => biotin (module M00123, complete in this genome)
1) Pimeloyl-[acyl-carrier protein] => 8-Amino-7-oxononanoate. Pimeloyl-[acyl-carrier protein] + L-Alanine <=> 8-Amino-7-oxononanoate + Acyl-carrier protein + CO2 (R10124, EC 2.3.1.47). Catalysed by 8-amino-7-oxononanoate synthase: bioF (EC042_0859), EC042_3268.
2) New starting compound: Pimeloyl-CoA => 8-Amino-7-oxononanoate. Pimeloyl-CoA + L-Alanine <=> 8-Amino-7-oxononanoate + CoA + CO2 (R03210, EC 2.3.1.47). Catalysed by 8-amino-7-oxononanoate synthase: bioF, EC042_3268.
3) 8-Amino-7-oxononanoate => 7,8-Diaminononanoate. S-Adenosyl-L-methionine + 8-Amino-7-oxononanoate <=> S-Adenosyl-4-methylthio-2-oxobutanoate + 7,8-Diaminononanoate (R03231, EC 2.6.1.62). Catalysed by adenosylmethionine---8-amino-7-oxononanoate aminotransferase: bioA (EC042_0857).
4) 7,8-Diaminononanoate => Dethiobiotin. ATP + 7,8-Diaminononanoate + CO2 <=> ADP + Orthophosphate + Dethiobiotin (R03182, EC 6.3.3.3). Catalysed by dethiobiotin synthetase: bioD (EC042_0861), EC042_1741.
5) Dethiobiotin => Biotin. Dethiobiotin + Sulfur donor + 2 S-Adenosyl-L-methionine + 2 e- + 2 H+ <=> Biotin + 2 L-Methionine + 2 5'-Deoxyadenosine (R01078, EC 2.8.1.6). Catalysed by biotin synthase: bioB (EC042_0858).

## Molybdenum cofactor biosynthesis, GTP => molybdenum cofactor (module M00880, complete in this genome)
1) GTP => (8S)-3',8-Cyclo-7,8-dihydroguanosine 5'-triphosphate. GTP + S-Adenosyl-L-methionine + Reduced acceptor <=> (8S)-3',8-Cyclo-7,8-dihydroguanosine 5'-triphosphate + 5'-Deoxyadenosine + L-Methionine + Acceptor (R09394, EC 4.1.99.22). Catalysed by GTP 3',8-cyclase: moaA (EC042_0864).
2) (8S)-3',8-Cyclo-7,8-dihydroguanosine 5'-triphosphate => Precursor Z. (8S)-3',8-Cyclo-7,8-dihydroguanosine 5'-triphosphate + H2O <=> Precursor Z + Diphosphate (R11372, EC 4.6.1.17). Catalysed by cyclic pyranopterin monophosphate synthase: moaC (EC042_0867).
3) Precursor Z => Molybdopterin. Precursor Z + 2 Thiocarboxy-[sulfur-carrier protein] <=> Molybdopterin + 2 Sulfur-carrier protein (R09395, EC 2.8.1.12). Catalysed by molybdopterin synthase catalytic subunit: moaE (EC042_0869).
4) Molybdopterin => Adenylated molybdopterin. ATP + Molybdopterin <=> Diphosphate + Adenylated molybdopterin (R09726, EC 2.7.7.75). Catalysed by molybdopterin adenylyltransferase: moaB (EC042_0865); molybdopterin adenylyltransferase: mog (EC042_0010).
5) Adenylated molybdopterin => Molybdoenzyme molybdenum cofactor. Adenylated molybdopterin + Molybdate <=> Molybdoenzyme molybdenum cofactor + AMP + H2O (R09735, EC 2.10.1.1). Catalysed by molybdopterin molybdotransferase: moeA (EC042_0916).

## Lipoic acid biosynthesis, plants and bacteria, octanoyl-ACP => dihydrolipoyl-E2/H (module M00881, complete in this genome)
1) Octanoyl-[acp] => [Lipoyl-carrier protein E2]-N6-octanoyl-L-lysine. Octanoyl-[acp] + Lipoyl-carrier protein E2 <=> [Lipoyl-carrier protein E2]-N6-octanoyl-L-lysine + Acyl-carrier protein (R12427, EC 2.3.1.181). Catalysed by lipoyl(octanoyl) transferase: lipB (EC042_0665).
2) [Lipoyl-carrier protein E2]-N6-octanoyl-L-lysine => Enzyme N6-(dihydrolipoyl)lysine. [Lipoyl-carrier protein E2]-N6-octanoyl-L-lysine + [Fe-S] cluster scaffold protein carrying a [4Fe-4S]2+ cluster + 2 S-Adenosyl-L-methionine + 2 Reduced [2Fe-2S] ferredoxin + 8 H+ <=> Enzyme N6-(dihydrolipoyl)lysine + [Fe-S] cluster scaffold protein + 2 Hydrogen sulfide + 4 Fe2+ + 2 L-Methionine + 2 5'-Deoxyadenosine + 2 Oxidized [2Fe-2S] ferredoxin (R12423, EC 2.8.1.8). Catalysed by lipoyl synthase: lipA (EC042_0663).
3) From the substrate of step 1: Octanoyl-[acp] => [Glycine cleavage system H]-N6-octanoyl-L-lysine. Octanoyl-[acp] + Glycine cleavage system H <=> [Glycine cleavage system H]-N6-octanoyl-L-lysine + Acyl-carrier protein (R12428, EC 2.3.1.181). Catalysed by lipoyl(octanoyl) transferase: lipB.
4) [Glycine cleavage system H]-N6-octanoyl-L-lysine => Dihydrolipoylprotein. [Glycine cleavage system H]-N6-octanoyl-L-lysine + [Fe-S] cluster scaffold protein carrying a [4Fe-4S]2+ cluster + 2 S-Adenosyl-L-methionine + 2 Reduced [2Fe-2S] ferredoxin + 8 H+ <=> Dihydrolipoylprotein + [Fe-S] cluster scaffold protein + 2 Hydrogen sulfide + 4 Fe2+ + 2 L-Methionine + 2 5'-Deoxyadenosine + 2 Oxidized [2Fe-2S] ferredoxin (R12424, EC 2.8.1.8). Catalysed by lipoyl synthase: lipA.

## Glutathione biosynthesis, glutamate => glutathione (module M00118, complete in this genome)
1) L-Glutamate => gamma-L-Glutamyl-L-cysteine. ATP + L-Glutamate + L-Cysteine <=> ADP + Orthophosphate + gamma-L-Glutamyl-L-cysteine (R00894, EC 6.3.2.2). Catalysed by glutamate---cysteine ligase: gshA (EC042_2885).
2) gamma-L-Glutamyl-L-cysteine => Glutathione. ATP + gamma-L-Glutamyl-L-cysteine + Glycine <=> ADP + Orthophosphate + Glutathione (R00497, EC 6.3.2.3). Catalysed by glutathione synthase: gshB (EC042_3154).

## Thiamine biosynthesis, prokaryotes, AIR (+ DXP/tyrosine) => TMP/TPP (module M00127, partly present)
1) Sulfur-carrier protein => Adenylyl-[sulfur-carrier protein]. Sulfur-carrier protein + ATP <=> Adenylyl-[sulfur-carrier protein] + Diphosphate (R07459, EC 2.7.7.73). Catalysed by sulfur carrier protein ThiS adenylyltransferase: thiF (EC042_4359).
2) Adenylyl-[sulfur-carrier protein] => Thiocarboxy-[sulfur-carrier protein]. [Enzyme]-S-sulfanylcysteine + Adenylyl-[sulfur-carrier protein] + Reduced acceptor <=> AMP + Thiocarboxy-[sulfur-carrier protein] + [Enzyme]-cysteine + Acceptor (R07461, EC 2.8.1.4). Catalysed by tRNA uracil 4-sulfurtransferase: EC042_0461.
3) New starting compound: L-Tyrosine => Iminoglycine. L-Tyrosine + S-Adenosyl-L-methionine + Reduced acceptor <=> Iminoglycine + 4-Cresol + 5'-Deoxyadenosine + L-Methionine + Acceptor (R10246, EC 4.1.99.19). Catalysed by 2-iminoacetate synthase: thiH (EC042_4357).
4) 1-Deoxy-D-xylulose 5-phosphate + Iminoglycine + Thiocarboxy-[sulfur-carrier protein] => 2-[(2R,5Z)-2-Carboxy-4-methylthiazol-5(2H)-ylidene]ethyl phosphate. 1-Deoxy-D-xylulose 5-phosphate + Iminoglycine + Thiocarboxy-[sulfur-carrier protein] <=> 2-[(2R,5Z)-2-Carboxy-4-methylthiazol-5(2H)-ylidene]ethyl phosphate + Sulfur-carrier protein + 2 H2O (R10247, EC 2.8.1.10). Catalysed by thiazole synthase: thiG (EC042_4358).
5) 2-[(2R,5Z)-2-Carboxy-4-methylthiazol-5(2H)-ylidene]ethyl phosphate => 2-(2-Carboxy-4-methylthiazol-5-yl)ethyl phosphate. Reaction R09977. No gene is listed for this step.
6) New starting compound: Aminoimidazole ribotide => 4-Amino-2-methyl-5-(phosphooxymethyl)pyrimidine. Aminoimidazole ribotide + S-Adenosyl-L-methionine <=> 4-Amino-2-methyl-5-(phosphooxymethyl)pyrimidine + 5'-Deoxyadenosine + L-Methionine + Formate + CO (R03472, EC 4.1.99.17). Catalysed by phosphomethylpyrimidine synthase: thiC (EC042_4361).
7) 4-Amino-2-methyl-5-(phosphooxymethyl)pyrimidine => 4-Amino-5-hydroxymethyl-2-methylpyrimidine diphosphate. ATP + 4-Amino-2-methyl-5-(phosphooxymethyl)pyrimidine <=> ADP + 4-Amino-5-hydroxymethyl-2-methylpyrimidine diphosphate (R04509, EC 2.7.4.7). Catalysed by hydroxymethylpyrimidine/phosphomethylpyrimidine kinase: thiD (EC042_2335).
8) 4-Amino-5-hydroxymethyl-2-methylpyrimidine diphosphate + 2-(2-Carboxy-4-methylthiazol-5-yl)ethyl phosphate => Thiamin monophosphate. 4-Amino-5-hydroxymethyl-2-methylpyrimidine diphosphate + 2-(2-Carboxy-4-methylthiazol-5-yl)ethyl phosphate <=> Thiamin monophosphate + Diphosphate + CO2 (R10712, EC 2.5.1.3). Catalysed by thiamine-phosphate pyrophosphorylase: thiE (EC042_4360).
9) Thiamin monophosphate => Thiamin diphosphate. ATP + Thiamin monophosphate <=> ADP + Thiamin diphosphate (R00617, EC 2.7.4.16). Catalysed by thiamine-monophosphate kinase: thiL (EC042_0452).

## Menaquinone biosynthesis, chorismate (+ polyprenyl-PP) => menaquinol (module M00116, partly present)
1) Chorismate <=> Isochorismate (R01717, EC 5.4.4.2). Catalysed by menaquinone-specific isochorismate synthase: menF (EC042_2509).
2) Isochorismate => 2-Succinyl-5-enolpyruvyl-6-hydroxy-3-cyclohexene-1-carboxylate. Isochorismate + 2-Oxoglutarate <=> 2-Succinyl-5-enolpyruvyl-6-hydroxy-3-cyclohexene-1-carboxylate + CO2 (R08165, EC 2.2.1.9). Catalysed by 2-succinyl-5-enolpyruvyl-6-hydroxy-3-cyclohexene-1-carboxylate synthase: menD (EC042_2508).
3) 2-Succinyl-5-enolpyruvyl-6-hydroxy-3-cyclohexene-1-carboxylate => (1R,6R)-6-Hydroxy-2-succinylcyclohexa-2,4-diene-1-carboxylate. 2-Succinyl-5-enolpyruvyl-6-hydroxy-3-cyclohexene-1-carboxylate <=> (1R,6R)-6-Hydroxy-2-succinylcyclohexa-2,4-diene-1-carboxylate + Pyruvate (R08166, EC 4.2.99.20). Catalysed by 2-succinyl-6-hydroxy-2,4-cyclohexadiene-1-carboxylate synthase: EC042_2507.
4) (1R,6R)-6-Hydroxy-2-succinylcyclohexa-2,4-diene-1-carboxylate => 2-Succinylbenzoate. Reaction R04031. No gene is listed for this step.
5) 2-Succinylbenzoate => 2-Succinylbenzoyl-CoA. ATP + 2-Succinylbenzoate + CoA <=> AMP + Diphosphate + 2-Succinylbenzoyl-CoA (R04030, EC 6.2.1.26). Catalysed by o-succinylbenzoate---CoA ligase: menE (EC042_2504).
6) 2-Succinylbenzoyl-CoA => 1,4-Dihydroxy-2-naphthoyl-CoA. 2-Succinylbenzoyl-CoA <=> 1,4-Dihydroxy-2-naphthoyl-CoA + H2O (R07263, EC 4.1.3.36). Catalysed by naphthoate synthase: menB (EC042_2506).
7) 1,4-Dihydroxy-2-naphthoyl-CoA => 1,4-Dihydroxy-2-naphthoate. 1,4-Dihydroxy-2-naphthoyl-CoA + H2O <=> 1,4-Dihydroxy-2-naphthoate + CoA (R07262, EC 3.1.2.28). Catalysed by 1,4-dihydroxy-2-naphthoyl-CoA hydrolase: EC042_1853.
8) 1,4-Dihydroxy-2-naphthoate + all-trans-Polyprenyl diphosphate => Demethylmenaquinol. all-trans-Polyprenyl diphosphate + 1,4-Dihydroxy-2-naphthoate <=> Demethylmenaquinol + Diphosphate + CO2 (R10757, EC 2.5.1.74). Catalysed by 1,4-dihydroxy-2-naphthoate polyprenyltransferase: menA (EC042_4304).
9) Demethylmenaquinol => Menaquinol. Demethylmenaquinol + S-Adenosyl-L-methionine <=> Menaquinol + S-Adenosyl-L-homocysteine (R09736, EC 2.1.1.163). Catalysed by demethylmenaquinone methyltransferase / 2-methoxy-6-polyprenyl-1,4-benzoquinol methylase: ubiE.

## Cobalamin biosynthesis, cobyrinate a,c-diamide => cobalamin (module M00122, partly present)
1) Cob(II)yrinate a,c diamide => Adenosyl cobyrinate a,c diamide. 2 ATP + 2 Cob(II)yrinate a,c diamide + [Reduced NADPH---hemoprotein reductase] <=> 2 Triphosphate + 2 Adenosyl cobyrinate a,c diamide + [Oxidized NADPH---hemoprotein reductase] (R12184, EC 2.5.1.17). Catalysed by cob(I)alamin adenosyltransferase: btuR (EC042_0748), btuR (EC042_1395).
2) Adenosyl cobyrinate a,c diamide => Adenosyl cobyrinate hexaamide. Reaction R05225. No gene is listed for this step.
3) Adenosyl cobyrinate hexaamide => Adenosyl cobinamide. Reaction R07302. No gene is listed for this step.
4) Adenosyl cobinamide => Adenosyl cobinamide phosphate. Adenosyl cobinamide + ATP <=> Adenosyl cobinamide phosphate + ADP (R05221, EC 2.7.1.156). Catalysed by adenosylcobinamide kinase / adenosylcobinamide-phosphate guanylyltransferase: cobU (EC042_2231). Alternatively: Adenosyl cobinamide + GTP <=> Adenosyl cobinamide phosphate + GDP (R06558, EC 2.7.1.156). Catalysed by adenosylcobinamide kinase / adenosylcobinamide-phosphate guanylyltransferase: cobU.
5) Adenosyl cobinamide phosphate => Adenosine-GDP-cobinamide. Adenosyl cobinamide phosphate + GTP <=> Adenosine-GDP-cobinamide + Diphosphate (R05222, EC 2.7.7.62). Catalysed by adenosylcobinamide kinase / adenosylcobinamide-phosphate guanylyltransferase: cobU.
6) New starting compound: Dimethylbenzimidazole => N1-(5-Phospho-alpha-D-ribosyl)-5,6-dimethylbenzimidazole. Nicotinate D-ribonucleotide + Dimethylbenzimidazole <=> Nicotinate + N1-(5-Phospho-alpha-D-ribosyl)-5,6-dimethylbenzimidazole + H+ (R04148, EC 2.4.2.21). Catalysed by nicotinate-nucleotide--dimethylbenzimidazole phosphoribosyltransferase: cobT (EC042_2229).
7) N1-(5-Phospho-alpha-D-ribosyl)-5,6-dimethylbenzimidazole => alpha-Ribazole. N1-(5-Phospho-alpha-D-ribosyl)-5,6-dimethylbenzimidazole + H2O <=> alpha-Ribazole + Orthophosphate (R04594, EC 3.1.3.73). Catalysed by alpha-ribazole phosphatase: cobC (EC042_0673).
8) Adenosine-GDP-cobinamide + alpha-Ribazole => Cobamide coenzyme. Cobamide coenzyme + GMP <=> Adenosine-GDP-cobinamide + alpha-Ribazole (R05223, EC 2.7.8.26). Catalysed by adenosylcobinamide-GDP ribazoletransferase: cobS (EC042_2230).

## Adenine ribonucleotide biosynthesis, IMP => ADP,ATP (module M00049, partly present)
1) IMP => N6-(1,2-Dicarboxyethyl)-AMP. GTP + IMP + L-Aspartate <=> GDP + Orthophosphate + N6-(1,2-Dicarboxyethyl)-AMP (R01135, EC 6.3.4.4). Catalysed by adenylosuccinate synthase: purA (EC042_4650).
2) N6-(1,2-Dicarboxyethyl)-AMP => AMP. N6-(1,2-Dicarboxyethyl)-AMP <=> Fumarate + AMP (R01083, EC 4.3.2.2). Catalysed by adenylosuccinate lyase: purB (EC042_1202).
3) AMP => ADP. ATP + AMP <=> 2 ADP (R00127, EC 2.7.4.3). Catalysed by adenylate kinase: adk (EC042_0512).
4) ADP => ATP. Reaction R00331. No gene is listed for this step.

## Pyrimidine ribonucleotide biosynthesis, UMP => UDP/UTP,CDP/CTP (module M00052, partly present)
1) UMP <=> UDP. ATP + UMP <=> ADP + UDP (R00158, EC 2.7.4.22). Catalysed by uridylate kinase: pyrH (EC042_0169).
2) UDP <=> UTP. Reaction R00156. No gene is listed for this step.
3) UTP => CTP. ATP + UTP + Ammonia <=> ADP + Orthophosphate + CTP (R00571, EC 6.3.4.2). Catalysed by CTP synthase: pyrG (EC042_2979). Alternatively: ATP + UTP + L-Glutamine + H2O <=> ADP + Orthophosphate + CTP + L-Glutamate (R00573, EC 6.3.4.2). Catalysed by CTP synthase: pyrG.
4) CTP <=> CDP. Reaction R00570. No gene is listed for this step.

## C1-unit interconversion, prokaryotes (module M00140, partly present)
1) Tetrahydrofolate => 5,10-Methylenetetrahydrofolate. 5,10-Methylenetetrahydrofolate + Glycine + H2O <=> Tetrahydrofolate + L-Serine (R00945, EC 2.1.2.1). Catalysed by glycine hydroxymethyltransferase: glyA (EC042_2755).
2) 5,10-Methylenetetrahydrofolate <=> 5,10-Methenyltetrahydrofolate. 5,10-Methylenetetrahydrofolate + NADP+ <=> 5,10-Methenyltetrahydrofolate + NADPH (R01220, EC 1.5.1.5). Catalysed by methylenetetrahydrofolate dehydrogenase (NADP+) / methenyltetrahydrofolate cyclohydrolase: folD (EC042_0572).
3) 5,10-Methenyltetrahydrofolate <=> 10-Formyltetrahydrofolate. 5,10-Methenyltetrahydrofolate + H2O <=> 10-Formyltetrahydrofolate + H+ (R01655, EC 3.5.4.9). Catalysed by methylenetetrahydrofolate dehydrogenase (NADP+) / methenyltetrahydrofolate cyclohydrolase: folD.
4) 10-Formyltetrahydrofolate => Tetrahydrofolate. Reaction R00943. No gene is listed for this step.

## Further reactions
Coproporphyrin III => Fe-coproporphyrin III. Fe-coproporphyrin III + 2 H+ <=> Coproporphyrin III + Fe2+ (R11329, EC 4.99.1.9). Catalysed by protoporphyrin/coproporphyrin ferrochelatase: hemH.
D-Fructose 6-phosphate => D-Mannose 6-phosphate. D-Mannose 6-phosphate <=> D-Fructose 6-phosphate (R00772, EC 5.3.1.8). Catalysed by mannose-6-phosphate isomerase: manA (EC042_1781).
D-Glucose 1-phosphate => UDP-glucose. UTP + D-Glucose 1-phosphate <=> Diphosphate + UDP-glucose (R00289, EC 2.7.7.9). Catalysed by UTP--glucose-1-phosphate uridylyltransferase: galU (EC042_1291), galF (EC042_2279).
UDP-glucose => UDP-glucuronate. UDP-glucose + H2O + 2 NAD+ <=> UDP-glucuronate + 2 NADH + 2 H+ (R00286, EC 1.1.1.22). Catalysed by UDPglucose 6-dehydrogenase: ugd (EC042_2271).
beta-D-Glucuronoside => D-Glucuronate. H2O + beta-D-Glucuronoside <=> D-Glucuronate + Alcohol (R01478, EC 3.2.1.31). Catalysed by beta-glucuronidase: uidA (EC042_1785).
Thiamin monophosphate => Thiamine. Thiamin monophosphate + H2O <=> Thiamine + Orthophosphate (R02135, EC 3.1.3.1). Catalysed by alkaline phosphatase: phoA.
8-Amino-7-(carboxyamino)nonanoate => Dethiobiotin. 8-Amino-7-(carboxyamino)nonanoate + ATP <=> Dethiobiotin + ADP + Orthophosphate (R12934, EC 6.3.3.3). Catalysed by dethiobiotin synthetase: bioD, EC042_1741.
Chorismate => 4-Amino-4-deoxychorismate. Chorismate + L-Glutamine <=> 4-Amino-4-deoxychorismate + L-Glutamate (R01716, EC 2.6.1.85). Catalysed by para-aminobenzoate synthetase component II: pabA (EC042_3623); para-aminobenzoate synthetase component I: pabB (EC042_1977).
4-Amino-4-deoxychorismate => 4-Aminobenzoate. 4-Amino-4-deoxychorismate <=> 4-Aminobenzoate + Pyruvate (R05553, EC 4.1.3.38). Catalysed by 4-amino-4-deoxychorismate lyase: pabC (EC042_1166).
Phylloquinone => Phylloquinol. Phylloquinone + NADH + H+ <=> Phylloquinol + NAD+ (R03816, EC 1.6.5.2). Catalysed by NAD(P)H dehydrogenase (quinone): wrbA (EC042_1080); NAD(P)H dehydrogenase (quinone): EC042_4692.
Heme => Heme O. Heme + H2O + trans,trans-Farnesyl diphosphate <=> Heme O + Diphosphate (R07411, EC 2.5.1.141). Catalysed by heme o synthase: cyoE (EC042_0466).
GTP => 7,8-Dihydroneopterin 3'-triphosphate. GTP + H2O <=> 7,8-Dihydroneopterin 3'-triphosphate + Formate (R00424, EC 3.5.4.16). Catalysed by GTP cyclohydrolase IA: folE.
7,8-Dihydroneopterin 3'-triphosphate => 6-Pyruvoyltetrahydropterin. 7,8-Dihydroneopterin 3'-triphosphate <=> 6-Pyruvoyltetrahydropterin + Triphosphate (R04286, EC 4.2.3.12). Catalysed by 6-pyruvoyltetrahydropterin/6-carboxytetrahydropterin synthase: EC042_2960.
4-Methyl-5-(2-phosphooxyethyl)thiazole + 4-Amino-5-hydroxymethyl-2-methylpyrimidine diphosphate => Thiamin monophosphate. 4-Amino-5-hydroxymethyl-2-methylpyrimidine diphosphate + 4-Methyl-5-(2-phosphooxyethyl)thiazole <=> Diphosphate + Thiamin monophosphate (R03223, EC 2.5.1.3). Catalysed by thiamine-phosphate pyrophosphorylase: thiE.
Menaquinone => Menaquinol. Menaquinone + H+ + NADH <=> Menaquinol + NAD+ (R02964, EC 1.6.5.2). Catalysed by NAD(P)H dehydrogenase (quinone): wrbA; NAD(P)H dehydrogenase (quinone): EC042_4692.
NAD+ => NADP+. ATP + NAD+ <=> ADP + NADP+ (R00104, EC 2.7.1.23). Catalysed by NAD+ kinase: ppnK (EC042_2814).
Dihydrofolate <=> Folate. Dihydrofolate + NAD+ <=> Folate + NADH + H+ (R02235, EC 1.5.1.3). Catalysed by dihydrofolate reductase: folA.
Folate => Tetrahydrofolate. Tetrahydrofolate + 2 NAD+ <=> Folate + 2 NADH + 2 H+ (R00937, EC 1.5.1.3). Catalysed by dihydrofolate reductase: folA.
Tetrahydrofolate <=> THF-L-glutamate. ATP + Tetrahydrofolate + L-Glutamate <=> ADP + Orthophosphate + THF-L-glutamate (R00942, EC 6.3.2.17). Catalysed by dihydrofolate synthase / folylpolyglutamate synthase: folC.
Folate => Tetrahydrofolate. Tetrahydrofolate + 2 NADP+ <=> Folate + 2 NADPH + 2 H+ (R00940, EC 1.5.1.3). Catalysed by dihydrofolate reductase: folA.
Dihydrofolate <=> Folate. Dihydrofolate + NADP+ <=> Folate + NADPH + H+ (R02236, EC 1.5.1.3). Catalysed by dihydrofolate reductase: folA.
4-Amino-5-hydroxymethyl-2-methylpyrimidine => 4-Amino-2-methyl-5-(phosphooxymethyl)pyrimidine. ATP + 4-Amino-5-hydroxymethyl-2-methylpyrimidine <=> ADP + 4-Amino-2-methyl-5-(phosphooxymethyl)pyrimidine (R03471, EC 2.7.1.49). Catalysed by hydroxymethylpyrimidine/phosphomethylpyrimidine kinase: thiD.
5-(2-Hydroxyethyl)-4-methylthiazole => 4-Methyl-5-(2-phosphooxyethyl)thiazole. ATP + 5-(2-Hydroxyethyl)-4-methylthiazole <=> ADP + 4-Methyl-5-(2-phosphooxyethyl)thiazole (R04448, EC 2.7.1.50). Catalysed by hydroxyethylthiazole kinase: thiM (EC042_2336).
Enzyme N6-(dihydrolipoyl)lysine <=> Enzyme N6-(lipoyl)lysine. Enzyme N6-(dihydrolipoyl)lysine + NAD+ <=> Enzyme N6-(lipoyl)lysine + NADH + H+ (R07618, EC 1.8.1.4). Catalysed by dihydrolipoyl dehydrogenase: lpdA (EC042_0115).
Pyridoxal <=> Pyridoxal phosphate. ATP + Pyridoxal <=> ADP + Pyridoxal phosphate (R00174, EC 2.7.1.35). Catalysed by pyridoxine kinase: pdxY (EC042_1805), pdxK (EC042_2627).
L-Methionine => S-Adenosyl-L-methionine. Orthophosphate + Diphosphate + S-Adenosyl-L-methionine <=> ATP + L-Methionine + H2O (R00177, EC 2.5.1.6). Catalysed by S-adenosylmethionine synthetase: metK (EC042_3149).
Nicotinamide => Nicotinate. Nicotinamide + H2O <=> Nicotinate + Ammonia (R01268, EC 3.5.1.19). Catalysed by nicotinamidase/pyrazinamidase: pncA (EC042_1934).
Nicotinate => Nicotinate D-ribonucleotide. Nicotinate D-ribonucleotide + Diphosphate + ADP + Orthophosphate <=> Nicotinate + 5-Phospho-alpha-D-ribose 1-diphosphate + ATP + H2O + H+ (R01724, EC 6.3.4.21). Catalysed by nicotinate phosphoribosyltransferase: pncB (EC042_1022).
Cob(I)alamin => Cobamide coenzyme. ATP + Cob(I)alamin <=> Triphosphate + Cobamide coenzyme (R01492, EC 2.5.1.154, 2.5.1.17). Catalysed by ethanolamine utilization cobalamin adenosyltransferase: eutT (EC042_2658); cob(I)alamin adenosyltransferase: btuR.
Pyridoxine <=> Pyridoxine phosphate. ATP + Pyridoxine <=> ADP + Pyridoxine phosphate (R01909, EC 2.7.1.35). Catalysed by pyridoxine kinase: pdxY, pdxK.
L-Cysteine => [Enzyme]-S-sulfanylcysteine. [Enzyme]-cysteine + L-Cysteine <=> [Enzyme]-S-sulfanylcysteine + L-Alanine (R07460, EC 2.8.1.7). Catalysed by cysteine desulfurase: iscS (EC042_2734).
Octanoic acid => [Lipoyl-carrier protein E2]-N6-octanoyl-L-lysine. ATP + Octanoic acid + Lipoyl-carrier protein E2 <=> [Lipoyl-carrier protein E2]-N6-octanoyl-L-lysine + AMP + Diphosphate (R12429, EC 6.3.1.20). Catalysed by lipoate---protein ligase: lplA (EC042_4883).
7,8-Dihydrobiopterin => Tetrahydrobiopterin. Tetrahydrobiopterin + NADP+ <=> 7,8-Dihydrobiopterin + NADPH + H+ (R11765, EC 1.5.1.3). Catalysed by dihydrofolate reductase: folA.
THF-polyglutamate <=> THF-polyglutamate. ATP + THF-polyglutamate(n) + L-Glutamate <=> ADP + Orthophosphate + THF-polyglutamate(n+1) (R04241, EC 6.3.2.17). Catalysed by dihydrofolate synthase / folylpolyglutamate synthase: folC.

## Other genes on the map
EC042_3446: conserved hypothetical protein [K24843]

## Modules complete in this genome
Riboflavin biosynthesis, plants and bacteria, GTP => riboflavin/FMN/FAD (M00125)
Tetrahydrofolate biosynthesis, GTP => THF (M00126)
De novo pyrimidine biosynthesis, glutamine (+ PRPP) => UMP (M00051)
NAD biosynthesis, aspartate => quinolinate => NAD (M00115)
Ubiquinone biosynthesis, prokaryotes, chorismate (+ polyprenyl-PP) => ubiquinol (M00117)
Glutathione biosynthesis, glutamate => glutathione (M00118)
Pantothenate biosynthesis, valine/L-aspartate => pantothenate (M00119)
Coenzyme A biosynthesis, pantothenate => CoA (M00120)
Heme biosynthesis, plants and bacteria, glutamate => heme (M00121)
Biotin biosynthesis, pimeloyl-ACP/CoA => biotin (M00123)
Pyridoxal phosphate biosynthesis, erythrose-4P => pyridoxal-P (M00124)
Pimeloyl-ACP biosynthesis, BioC-BioH pathway, malonyl-ACP => pimeloyl-ACP (M00572)
Siroheme biosynthesis, glutamyl-tRNA => siroheme (M00846)
Lipoic acid biosynthesis, plants and bacteria, octanoyl-ACP => dihydrolipoyl-E2/H (M00881)
Molybdenum cofactor biosynthesis, GTP => molybdenum cofactor (M00880)
Ubiquinone biosynthesis, O2-independent, prokaryotes, chorismate (+ polyprenyl-PP) => ubiquinol (M00989)
